SRR9205702.asm1 (Gibbons-Lab/2021_microbiome_course_data): Fatty Acid Metabolism
Organism: an organism or community that the file does not name
16 reactions and 6 genes.
The model file names no subsystems; reactions are grouped by the subsystem or pathway that their identifiers have in BiGG, VMH, KEGG or MetaCyc, so a group may be only a fragment of its pathway.

1. Fatty acid  CoA ligase  tetradecenoate, EC 6.2.1.3
   ATP + CoA + Tetradecenoate (n-C14:1) -> AMP + Diphosphate + Tetradecenoyl-CoA (n-C14:1CoA)  (cytosol)
   Genes: k141_34_73 or k141_66_59 or k141_72_223
   MetaNetX MNXR99148

2. Fatty acid  CoA ligase  pentanoate
   ATP + CoA + Pentanoate -> AMP + Diphosphate + Pentanoyl-CoA  (cytosol)
   Genes: k141_34_73

3. Fatty acid  CoA ligase  hexanoate
   ATP + CoA + Hexanoate (n-C6:0) -> AMP + Hexanoyl-CoA (n-C6:0CoA) + Diphosphate  (cytosol)
   Genes: k141_34_73

4. Malonyl-CoA Decarboxylase cytoplasmic, EC 4.1.1.9
   H+ + Malonyl CoA -> Acetyl-CoA + CO2  (cytosol)
   Genes: k141_31_104
   Rhea 18781, 18782; KEGG R00233; MetaNetX MNXR101412

5. Fatty acid synthase  n C80   lumped reaction, EC 2.3.1.85
   Acetyl-CoA + 8 H+ + 3 Malonyl CoA + 6 NADPH -> 3 CO2 + 4 CoA + 2 H2O + 6 NADP+ + Octanoate (n-C8:0)  (cytosol)
   Genes: k141_52_57
   MetaNetX MNXR99416

6. Fatty acid synthase  n C100, EC 2.3.1.85
   3 H+ + Malonyl CoA + 2 NADPH + Octanoate (n-C8:0) -> CO2 + CoA + Decanoate (n-C10:0) + H2O + 2 NADP+  (cytosol)
   Genes: k141_52_57
   MetaNetX MNXR99382

7. Fatty acid synthase  n C120, EC 2.3.1.85
   Decanoate (n-C10:0) + 3 H+ + Malonyl CoA + 2 NADPH -> CO2 + CoA + Dodecanoate (n-C12:0) + H2O + 2 NADP+  (cytosol)
   Genes: k141_52_57
   MetaNetX MNXR99386

8. Fatty acid synthase  n C140, EC 2.3.1.85
   Dodecanoate (n-C12:0) + 3 H+ + Malonyl CoA + 2 NADPH -> CO2 + CoA + H2O + 2 NADP+ + Tetradecanoate (n-C14:0)  (cytosol)
   Genes: k141_47_24 or k141_52_57
   MetaNetX MNXR99390

9. Fatty acid oxidation (tetradecanoate)
   ATP + 7 CoA + 6 FAD + 6 H2O + 6 NAD+ + Tetradecanoate (n-C14:0) -> 7 Acetyl-CoA + AMP + 6 FADH2 + 6 H+ + 6 NADH + Diphosphate  (cytosol)
   MetaNetX MNXR99245

10. Fatty acid synthase  n C160, EC 2.3.1.85
   3 H+ + Malonyl CoA + 2 NADPH + Tetradecanoate (n-C14:0) -> CO2 + CoA + H2O + Hexadecanoate (n-C16:0) + 2 NADP+  (cytosol)
   Genes: k141_52_57
   MetaNetX MNXR99396

11. Fatty acid synthase  n C180, EC 2.3.1.85
   3 H+ + Hexadecanoate (n-C16:0) + Malonyl CoA + 2 NADPH -> CO2 + CoA + H2O + 2 NADP+ + Octadecanoate (n-C18:0)  (cytosol)
   Genes: k141_52_57
   MetaNetX MNXR99402

12. Fatty acid oxidation (octadecanoate)
   ATP + 9 CoA + 8 FAD + 8 H2O + 8 NAD+ + Octadecanoate (n-C18:0) -> 9 Acetyl-CoA + AMP + 8 FADH2 + 8 H+ + 8 NADH + Diphosphate  (cytosol)
   MetaNetX MNXR99259

13. Fatty acid synthase  n C181
   4 H+ + Hexadecanoate (n-C16:0) + Malonyl CoA + 3 NADPH + O2 -> CO2 + CoA + 3 H2O + 3 NADP+ + Octadecenoate (n-C18:1)  (cytosol)
   Genes: k141_52_57
   MetaNetX MNXR99406

14. Fatty acid synthase  n C161
   4 H+ + Malonyl CoA + 3 NADPH + O2 + Tetradecanoate (n-C14:0) -> CO2 + CoA + 3 H2O + Hexadecenoate (n-C16:1) + 3 NADP+  (cytosol)
   Genes: k141_52_57
   MetaNetX MNXR99400

15. FAO11
   ATP + 8 CoA + 6 FAD + 7 H2O + Hexadecenoate (n-C16:1) + 7 NAD+ -> 8 Acetyl-CoA + AMP + 6 FADH2 + 7 H+ + 7 NADH + Diphosphate  (cytosol)
   MetaNetX MNXR99247

16. Long-Chain-Fatty-Acid Coenzyme A Ligase
   ATP + CoA + Dodecanoate (n-C12:0) -> AMP + Dodecanoyl-CoA (n-C12:0CoA) + Diphosphate  (cytosol)
   Genes: k141_34_73 or k141_66_59 or k141_72_223